2702.461 (emmamglass/bacterialvaginosis_interactions): Vitamin B6 metabolism
Organism: Gardnerella vaginalis
3 reactions and 2 genes.
The model file names no subsystems; reactions are grouped by the subsystem or pathway that their identifiers have in BiGG, VMH, KEGG or MetaCyc, so a group may be only a fragment of its pathway.
Gene identifiers with a prefix, such as gva:HMPREF0424_1019, appear to be sequence matches in KEGG and can belong to other species.

reaction | equation | compartment | EC | gene rule | PMID
rxn03446_c: O-Phospho-4-hydroxy-L-threonine phospho-lyase (adding water) | 4-(Phosphonooxy)-threonine + H2O -> 4-Hydroxy-L-threonine + Phosphate | cytosol | 4.2.3.1 | gva:HMPREF0424_1019 | -
rxn38275_c: PYRIDOXINE-4-DEHYDROGENASE-RXN | Pyridoxol + NADP <-> Pyridoxal + NADPH + H+ | cytosol | 1.1.1.65 | gva:HMPREF0424_0214 | -
rxn00123_c: pyridoxal-5'-phosphate phosphohydrolase | Pyridoxal phosphate + H2O -> Pyridoxal + Phosphate | cytosol | 3.1.3.74 | - | -

Genes: gva:HMPREF0424_1019, gva:HMPREF0424_0214